SRR22360818_bin.16 (ParkinsonLab/Chicken_microbiome): melibiose degradation
Organism: an organism or community that the file does not name
30 reactions and 1 gene.

- H2O + Galactosylglycerol -> Galactose + Glycerol in the cytosol. Galactosylglycerol galactohydrolase (EC 3.2.1.22), encoded by k141_10318_27551_29440.
- H2O + Galactinol -> Galactose + L-Inositol in the cytosol. 3-O-alpha-D-Galactosyl-1D-myo-inositol galactohydrolase (EC 3.2.1.22), encoded by k141_10318_27551_29440.
- H2O + Epimelibiose -> Galactose + D-Mannose in the cytosol. Epimelibiose galactohydrolase (EC 3.2.1.22), encoded by k141_10318_27551_29440.
- H2O + Melibiitol -> Galactose + Sorbitol in the cytosol. Melibiitol galactohydrolase (EC 3.2.1.22), encoded by k141_10318_27551_29440.
- H2O + Stachyose -> Galactose + Melitose in the cytosol. a-galactosidase (stachyose) (EC 3.2.1.22), encoded by k141_10318_27551_29440.
- H2O + Melitose -> Sucrose + Galactose in the cytosol. Raffinose galactohydrolase (EC 3.2.1.22), encoded by k141_10318_27551_29440.
- H2O + Melitose -> Sucrose + beta D-Galactose in the cytosol. Raffinose galactohydrolase (EC 3.2.1.22), encoded by k141_10318_27551_29440.
- H2O + Melitose -> Sucrose + alpha-D-Galactose in the cytosol. Raffinose galactohydrolase (EC 3.2.1.22), encoded by k141_10318_27551_29440.
- H2O + Digalactosylceramide <-> Galactose + Cerebroside in the cytosol. alpha-galactosidase, putative / melibiase, putative / alpha-D-galactoside galactohydrolase, putative (EC 3.2.1.22), encoded by k141_10318_27551_29440.
- H2O + DGDG <-> Galactose + MGDG in the cytosol. alpha-galactosidase, putative / melibiase, putative / alpha-D-galactoside galactohydrolase, putative (EC 3.2.1.22), encoded by k141_10318_27551_29440.
- H2O + Manninotriose -> Melibiose + Galactose in the cytosol. rxn03838 (EC 3.2.1.22), encoded by k141_10318_27551_29440.
- H2O + Melibiose -> D-Glucose + Galactose in the cytosol. melibiose galactohydrolase (EC 3.2.1.22), encoded by k141_10318_27551_29440.
- H2O + Melibiose -> beta-D-Glucose + alpha-D-Galactose in the cytosol. alpha-D-galactosidase (EC 3.2.1.22), encoded by k141_10318_27551_29440.
- H2O + Melibiose -> ALPHA-D-GLUCOSE + alpha-D-Galactose in the cytosol. melibiose galactohydrolase (EC 3.2.1.22), encoded by k141_10318_27551_29440.
- H2O + Digalactosylceramide -> Galactose + Cerebroside in the cytosol. Digalactosylceramide galactohydrolase (EC 3.2.1.22), encoded by k141_10318_27551_29440.
- H2O + DGDG -> Galactose + MGDG in the cytosol. Digalactosyl-diacylglycerol galactohydrolase (EC 3.2.1.22), encoded by k141_10318_27551_29440.
- H2O + Galactosylglycerol -> Glycerol + beta D-Galactose in the cytosol. Galactosylglycerol galactohydrolase (EC 3.2.1.22), encoded by k141_10318_27551_29440.
- H2O + Galactosylglycerol -> Glycerol + alpha-D-Galactose in the cytosol. Galactosylglycerol galactohydrolase (EC 3.2.1.22), encoded by k141_10318_27551_29440.
- H2O + Galactinol -> L-Inositol + beta D-Galactose in the cytosol. 1-alpha-D-Galactosyl-myo-inositol galactohydrolase (EC 3.2.1.22), encoded by k141_10318_27551_29440.
- H2O + Galactinol -> L-Inositol + alpha-D-Galactose in the cytosol. 1-alpha-D-Galactosyl-myo-inositol galactohydrolase (EC 3.2.1.22), encoded by k141_10318_27551_29440.
- H2O + Epimelibiose -> alpha-D-Galactose + ALPHA-D-MANNOSE in the cytosol. Epimelibiose galactohydrolase (EC 3.2.1.22), encoded by k141_10318_27551_29440.
- H2O + Melibiitol -> Sorbitol + beta D-Galactose in the cytosol. Melibiitol galactohydrolase (EC 3.2.1.22), encoded by k141_10318_27551_29440.
- H2O + Melibiitol -> Sorbitol + alpha-D-Galactose in the cytosol. Melibiitol galactohydrolase (EC 3.2.1.22), encoded by k141_10318_27551_29440.
- H2O + Stachyose -> Melitose + beta D-Galactose in the cytosol. R03634 (EC 3.2.1.22), encoded by k141_10318_27551_29440.
- H2O + Stachyose -> Melitose + alpha-D-Galactose in the cytosol. R03634 (EC 3.2.1.22), encoded by k141_10318_27551_29440.
- H2O + Digalactosylceramide -> Cerebroside + beta D-Galactose in the cytosol. Digalactosylceramide galactohydrolase (EC 3.2.1.22), encoded by k141_10318_27551_29440.
- H2O + Digalactosylceramide -> Cerebroside + alpha-D-Galactose in the cytosol. Digalactosylceramide galactohydrolase (EC 3.2.1.22), encoded by k141_10318_27551_29440.
- H2O + 2,3-Di-O-acyl-1-O-(6-O-alpha-D-galactosyl-beta-D-galactosyl)-D- glycerol -> MGDG + beta D-Galactose in the cytosol. Digalactosyl-diacylglycerol galactohydrolase (EC 3.2.1.22), encoded by k141_10318_27551_29440.
- H2O + 2,3-Di-O-acyl-1-O-(6-O-alpha-D-galactosyl-beta-D-galactosyl)-D- glycerol -> MGDG + alpha-D-Galactose in the cytosol. Digalactosyl-diacylglycerol galactohydrolase (EC 3.2.1.22), encoded by k141_10318_27551_29440.
- H2O + Manninotriose -> Melibiose + alpha-D-Galactose in the cytosol. R05549 (EC 3.2.1.22), encoded by k141_10318_27551_29440.